Reactions with no subsystem in Salmonella gallinarum (strain 287/91 / NCTC 13346) (part 1 of 6)
Subsystem of Path2Models BMID000000140670, a genome-scale metabolic model of Salmonella gallinarum (strain 287/91 / NCTC 13346). It holds 889 reactions and 585 genes.

reaction | equation | compartment | EC | gene rule | PMID
MNXR17316_i: R07462 | C15814 <=> C15815 | intracellular | 2.7.7.73 | SG3444 | -
MNXR17319_i: R07465 | 2-iminoacetate + C15815 + L-tyrosine zwitterion <=> 4-methyl-5-(2-phosphonatooxyethyl)thiazole(2-) | intracellular | - | SG3446 | -
MNXR17318_i: R07464 | 4-methyl-5-(2-phosphonatooxyethyl)thiazole(2-) <=> C15815 + 1-deoxy-D-xylulose 5-phosphate(2-) + L-tyrosine zwitterion | intracellular | - | SG3446 or SG3447 | -
MNXR24802_i | 2-iminoacetate + 1-deoxy-D-xylulose 5-phosphate(2-) + a thiocarboxy-adenylated-[ThiS-Protein] <=> a ThiS sulfur-carrier protein + 2 H2O + (R,Z)- 2-(2-carboxy-4-methylthiazol-5(2H)-ylidene)ethyl phosphate | intracellular | 2.8.1.10 | MetaCyc_GH9O_5139_MONOMER | -
MNXR24017_i | diphosphate(3-) + a carboxy-adenylated-[ThiS sulfur-carrier protein] <=> a ThiS sulfur-carrier protein + ATP | intracellular | 2.7.7.73 | - | -
MNXR62641_i | 2 H(+) + 2-Methyl-4-amino-5-hydroxymethylpyrimidine diphosphate + (R,Z)- 2-(2-carboxy-4-methylthiazol-5(2H)-ylidene)ethyl phosphate <=> diphosphate(3-) + CO(2) + thiamine(1+) monophosphate(2-) | intracellular | 2.5.1.3 | MetaCyc_GH9O_5142_MONOMER | -
MNXR4132_i: pyruvate:NAD+ 2-oxidoreductase (CoA-acetylating) | CoA + pyruvate + NAD(+) <=> NADH(2-) + CO(2) + acetyl-CoA(4-) | intracellular | 1.2.1.-, 1.2.1.51, 1.2.4.1, 1.8.1.4, 2.3.1.12 | SG0154 or SG0155 or SG0156 or SG0824 or SG0915 or SG3138 or SG3303 or MetaCyc_GH9O_188_MONOMER or MetaCyc_GH9O_2586_MONOMER | -
MNXR48676_i: Acetyl-CoA:carbon-dioxide ligase (ADP-forming) | acetyl-CoA(4-) + Carboxybiotin-carboxyl-carrier protein <=> malonyl-CoA(5-) + Holo-[carboxylase] | intracellular | 6.4.1.2 | SG0236 or SG2396 or SG3270 or SG3271 | -
MNXR48675_i: biotin-carboxyl-carrier-protein:carbon-dioxide ligase (ADP-forming) | ATP + bicarbonate + Holo-[carboxylase] <=> Carboxybiotin-carboxyl-carrier protein + ADP + phosphate | intracellular | 6.3.4.14 | SG3271 or SG0236 or SG2396 or SG3270 | -
MNXR1597_i | H(+) + CoA + N(1)-acetylsperminium(3+) <=> acetyl-CoA(4-) + spermine(4+) | intracellular | 2.3.1.57, 2.6.1.29 | MetaCyc_GH9O_1806_MONOMER | -
MNXR20296_i | H(+) + CoA + Aliphatic-N-Acetyl-Diamines <=> an aliphatic α,ω-diamine + acetyl-CoA(4-) | intracellular | 2.3.1.57 | MetaCyc_GH9O_1806_MONOMER | -
MNXR4886_i | H(+) + CoA + N(1)-acetylspermidine <=> spermidine(3+) + acetyl-CoA(4-) | intracellular | 2.3.1.57 | - | -
MNXR38079_i: TDPFUCACTRANS-RXN.c | H(+) + CoA + dTDP-4-acetamido-4,6-dideoxy-D-galactose <=> dTDP-4-amino-4,6-dideoxy-D-galactose + acetyl-CoA(4-) | intracellular | 2.3.1.-, 2.3.1.210 | MetaCyc_GH9O_4859_MONOMER | -
MNXR33700_i: dTDP-4-amino-4,6-dideoxy-D-galactose:2-oxoglutarate aminotransferase | dTDP-4-amino-4,6-dideoxy-D-galactose + 2-oxoglutarate <=> dTDP-4-dehydro-6-deoxy-alpha-D-glucose + L-glutamate | intracellular | 2.6.1.-, 2.6.1.59 | MetaCyc_GH9O_4860_MONOMER | -
MNXR61343_i: L-glutamate:ferredoxin oxidoreductase (deaminating) | 3 H(+) + NH4(+) + 2 reduced ferredoxin + 2-oxoglutarate <=> 2 oxidized ferredoxin + H2O + L-glutamate | intracellular | 1.4.7.1 | MetaCyc_GH9O_4143_MONOMER or MetaCyc_GH9O_4144_MONOMER | -
MNXR56779_i: hydrogen:ferredoxin oxidoreductase | 2 H(+) + reduced ferredoxin <=> oxidized ferredoxin + H2 | intracellular | 1.12.7.2, 1.12.99.- | MetaCyc_GH9O_1430_MONOMER or MetaCyc_GH9O_1431_MONOMER or MetaCyc_GH9O_3919_MONOMER or MetaCyc_GH9O_3920_MONOMER or MetaCyc_GH9O_3921_MONOMER or MetaCyc_GH9O_3922_MONOMER | -
MNXR57497_i: hydrogen:NAD+, ferredoxin oxidoreductase | 5 H(+) + NADH(2-) + 2 reduced ferredoxin <=> 2 oxidized ferredoxin + NAD(+) + 2 H2 | intracellular | 1.12.1.4 | MetaCyc_GH9O_1430_MONOMER or MetaCyc_GH9O_1431_MONOMER or MetaCyc_GH9O_3919_MONOMER or MetaCyc_GH9O_3920_MONOMER or MetaCyc_GH9O_3921_MONOMER or MetaCyc_GH9O_3922_MONOMER | -
MNXR61180_i: plastocyanin:ferredoxin oxidoreductase (light-dependent) | reduced ferredoxin + an oxidized plastocyanin <=> oxidized ferredoxin + hnu + a reduced plastocyanin | intracellular | 1.97.1.12 | - | -
MNXR26753_i | 2 plastoquinol-9 + dioxygen <=> 2 plastoquinone-9 + 2 H2O + 4 hnu | intracellular | 1.10.3.9 | - | -
MNXR60778_i: Plastoquinol:oxidized-plastocyanin oxidoreductase | 2 H(+) + plastoquinol-9 + 2 an oxidized plastocyanin <=> 4 H(+) + plastoquinone-9 + 2 a reduced plastocyanin | intracellular | 1.10.9.1, 1.10.99.1 | - | -
MNXR2293_i: Ferredoxin:NADP+ oxidoreductase | H(+) + 2 reduced ferredoxin + NADP(+) <=> 2 oxidized ferredoxin + NADPH | intracellular | 1.18.1.2 | MetaCyc_GH9O_5049_MONOMER | -
MNXR55423_i: R09094 | H(+) + formate <=> CO(2) + H2 | intracellular | - | SG1557 or SG1558 or SG1559 or SG3387 or SG3388 or SG3389 or SG4130 or MetaCyc_GH9O_3536_MONOMER | -
MNXR595_i: 2-Oxoglutarate dehydrogenase complex | CoA + 2-oxoglutarate + NAD(+) <=> NADH(2-) + CO(2) + succinyl-CoA(5-) | intracellular | 1.2.1.52, 1.2.4.2, 1.8.1.4, 2.3.1.61 | SG0156 or SG0719 or SG0720 | -
MNXR48458_i: 2-oxoglutarate:[dihydrolipoyllysine-residue succinyltransferase]-lipoyllysine 2-oxidoreductase (decarboxylating, acceptor-succinylating) | 2 H(+) + 2-oxoglutarate + Enzyme N6-(lipoyl)lysine <=> CO(2) + [Dihydrolipoyllysine-residue succinyltransferase] S-succinyldihydrolipoyllysine | intracellular | 1.2.4.2 | SG0156 or SG0719 or SG0720 | -
MNXR5662_i: RXN-13158.c | NAD(+) + (2R,3S)-3-isopropylmalate(2-) <=> NADH(2-) + CO(2) + 4-methyl-2-oxopentanoate | intracellular | 1.1.1.85 | SG0114 or MetaCyc_GH9O_141_MONOMER | -
MNXR61836_i | H(+) + glycine + succinyl-CoA <=> CoA + CO(2) + 5-aminolevulinate | intracellular | 2.3.1.37 | MetaCyc_GH9O_4595_MONOMER | -
MNXR62231_i | 2-Hydroxymuconate semialdehyde + CO(2) <=> H(+) + H(+) + 2-hydroxy-5-carboxymuconate-6-semialdehyde | intracellular | - | - | -
MNXR21085_i | H(+) + 2-hydroxy-5-carboxymuconate-6-semialdehyde <=> 3,4-dihydroxybenzoate + dioxygen | intracellular | - | - | -
MNXR62055_i | H2O + 3-demethylubiquinol-8 + an oxidized electron acceptor <=> 5-methoxy-2-methyl-3-octaprenylhydroquinone + AH2 + dioxygen | intracellular | 1.14.-.- | MetaCyc_GH9O_2868_MONOMER | -
MNXR36762_i | H(+) + 5-methoxy-2-methyl-3-octaprenylhydroquinone + S-adenosyl-L-homocysteine <=> S-adenosyl-L-methionine + 6-methoxy-2-octaprenylhydroquinone | intracellular | 2.1.1.201 | MetaCyc_GH9O_4916_MONOMER | -
MNXR36761_i | H2O + NADP(+) + 6-methoxy-2-octaprenylhydroquinone <=> H(+) + 2-methoxy-6-(all-trans-octaprenyl)phenol + dioxygen + NADPH | intracellular | 1.14.13.- | MetaCyc_GH9O_3800_MONOMER | -
MNXR9562_i: 2-oxoglutarate:oxygen oxidoreductase (decarboxylating, ethylene-forming) | 2 H(+) + 2-oxoglutarate + dioxygen <=> 3 CO(2) + H2O + ethene | intracellular | 1.13.12.19 | - | -
MNXR57340_i: formate:acceptor oxidoreductase | H(+) + formate + an oxidized electron acceptor <=> CO(2) + AH2 | intracellular | 1.1.99.33 | MetaCyc_GH9O_4987_MONOMER | -
MNXR56677_i: succinate:acceptor oxidoreductase | AH2 + fumarate(2-) <=> succinate(2-) + an oxidized electron acceptor | intracellular | 1.3.99.1 | SG0715 or SG0716 or SG0717 or SG0718 or SG4183 or SG4184 or SG4185 or SG4186 or MetaCyc_GH9O_5460_MONOMER or MetaCyc_GH9O_5461_MONOMER | -
MNXR61909_i | crotonobetainyl-CoA + AH2 <=> gamma-butyrobetainyl-CoA + an oxidized electron acceptor | intracellular | 1.3.99.- | MetaCyc_GH9O_89_MONOMER | -
MNXR63868_i | 4-(trimethylammonio)butanoate + L-carnitinyl-CoA <=> (R)-carnitine + gamma-butyrobetainyl-CoA | intracellular | 2.8.3.- | MetaCyc_GH9O_87_MONOMER | -
MNXR62007_i | diphosphate(3-) + AMP + L-carnitinyl-CoA <=> CoA + (R)-carnitine + ATP | intracellular | 6.2.1.- | MetaCyc_GH9O_86_MONOMER | -
MNXR62777_i | H(+) + AH2 + N-methylmyosmine <=> (S)-nicotine + an oxidized electron acceptor | intracellular | 1.3.99.- | - | -
MNXR62780_i | H2O + an oxidized electron acceptor + 4-oxo-4-(pyridin-3-yl)butanoate <=> AH2 + 4-(6-hydroxypyridin-3-yl)-4-oxobutanoate | intracellular | - | - | -
MNXR62000_i | pyruvate + AH2 <=> (S)-lactate + an oxidized electron acceptor | intracellular | - | MetaCyc_GH9O_4579_MONOMER | -
MNXR56309_i: NADH:acceptor oxidoreductase | H(+) + NADH(2-) + an oxidized electron acceptor <=> AH2 + NAD(+) | intracellular | 1.6.99.3, 1.6.99.5 | MetaCyc_GH9O_648_MONOMER or MetaCyc_GH9O_649_MONOMER or MetaCyc_GH9O_651_MONOMER or MetaCyc_GH9O_652_MONOMER or MetaCyc_GH9O_653_MONOMER or MetaCyc_GH9O_654_MONOMER or MetaCyc_GH9O_655_MONOMER or MetaCyc_GH9O_656_MONOMER or MetaCyc_GH9O_657_MONOMER or MetaCyc_GH9O_658_MONOMER or MetaCyc_GH9O_659_MONOMER or MetaCyc_GH9O_660_MONOMER | -
MNXR56711_i: AMP,sulfite:acceptor oxidoreductase (adenosine-5'-phosphosulfate-forming) | 2 H(+) + AMP + HSO(3)(-) + an oxidized electron acceptor <=> AH2 + adenosine 5'-phosphosulfate | intracellular | 1.8.99.2 | MetaCyc_GH9O_3646_MONOMER | -
MNXR57817_i: hydrogen:(acceptor) oxidoreductase | AH2 <=> an oxidized electron acceptor + H2 | intracellular | 1.12.1.2, 1.12.2.1, 1.12.99.6 | MetaCyc_GH9O_1430_MONOMER or MetaCyc_GH9O_1431_MONOMER or MetaCyc_GH9O_3919_MONOMER or MetaCyc_GH9O_3920_MONOMER or MetaCyc_GH9O_3921_MONOMER or MetaCyc_GH9O_3922_MONOMER | -
MNXR60369_i: D-amino-acid:(acceptor) oxidoreductase (deaminating) | H2O + a D-amino acid + an oxidized electron acceptor <=> H(+) + NH4(+) + AH2 + a 2-oxocarboxylate | intracellular | 1.4.99.1 | MetaCyc_GH9O_1414_MONOMER | -
MNXR63289_i | H(+) + 2-acetyllactate + an oxidized electron acceptor <=> CO(2) + butane-2,3-dione + AH2 | intracellular | - | - | -
MNXR62255_i | 2 H(+) + ascorbate + an oxidized electron acceptor <=> AH2 + Ascorbate radical | intracellular | - | - | -
MNXR59494_i: donor:hydrogen-peroxide oxidoreductase | 2 H2O + an oxidized electron acceptor <=> hydrogen peroxide + AH2 | intracellular | 1.11.1.16, 1.11.1.21, 1.11.1.7 | MetaCyc_GH9O_2019_MONOMER | -
MNXR56715_i: ammonia:acceptor oxidoreductase | AH2 + hydroxylamine <=> NH4(+) + H2O + an oxidized electron acceptor | intracellular | 1.7.99.1 | MetaCyc_GH9O_2584_MONOMER | -
MNXR62680_i | AH2 + (2E)-3-[(3aS,4S,5R,7aS)-5-hydroxy-7a-methyl-1-oxo-octahydro-1H-inden-4-yl]prop-2-enoyl-CoA <=> 5-hydroxy-3-[(3aS,4S,5R,7aS)-7a-methyl-1,5-dioxo-octahydro-1H-inden-4-yl]propanoyl-CoA + an oxidized electron acceptor | intracellular | 1.3.99.- | - | -
MNXR22342_i | H(+) + NADPH + 3-[(3aS,4S,7aS)-7a-methyl-1,5-dioxo-octahydro-1H-inden-4-yl]propanoyl-CoA <=> 5-hydroxy-3-[(3aS,4S,5R,7aS)-7a-methyl-1,5-dioxo-octahydro-1H-inden-4-yl]propanoyl-CoA + NADP(+) | intracellular | 1.1.1.145 | - | -
MNXR37010_i | H(+) + beta-D-glucose 6-phosphate(2-) + NADPH <=> NADP(+) + D-sorbitol-6-phosphate | intracellular | 1.1.1.200 | MetaCyc_GH9O_3516_MONOMER | -
MNXR3146_i | H(+) + (S)-2-hydroxy-2-ethyl-3-oxobutanoate + NADPH <=> (2R,3R)-2,3-dihydroxy-3-methylpentanoate + NADP(+) | intracellular | 1.1.1.86 | MetaCyc_GH9O_4844_MONOMER | -
MNXR3337_i: L-serine:NADP+ 3-oxidoreductase | 2 H(+) + L-3-oxoalaninate + NADPH <=> NADP(+) + L-serine | intracellular | 1.1.1.276 | MetaCyc_GH9O_1795_MONOMER | -
RXN0-7021 | 2-dehydro-L-idonate + NADPH + H(+) <=> L-idonate + NADP(+) | intracellular | - | MetaCyc_GH9O_4520_MONOMER | -
MNXR6719_i | H(+) + NADPH + 5-dehydro-D-gluconate <=> L-idonate + NADP(+) | intracellular | 1.1.1.128, 1.1.1.264 | MetaCyc_GH9O_5630_MONOMER | -
MNXR21918_i | H(+) + NADH(2-) + 5-dehydro-D-gluconate <=> L-idonate + NAD(+) | intracellular | 1.1.1.264, 1.1.1.n8 | MetaCyc_GH9O_5630_MONOMER | -
MNXR26379_i | 2 H(+) + NADH(2-) + urate <=> 9H-xanthine + H2O + NAD(+) | intracellular | 1.17.1.4 | - | -
MNXR22917_i | H(+) + NADH(2-) + a [2-oxoglutarate dehydrogenase E2 protein] N6-lipoyl-L-lysine <=> a [2-oxoglutarate dehydrogenase E2 protein] N6-dihydrolipoyl-L-lysine + NAD(+) | intracellular | 1.8.1.4 | MetaCyc_GH9O_191_MONOMER or MetaCyc_GH9O_2794_MONOMER | -
MNXR63852_i | H(+) + a [2-oxoglutarate dehydrogenase E2 protein] N6-dihydrolipoyl-L-lysine + succinyl-CoA <=> CoA + a [2-oxoglutarate dehydrogenase E2 protein] N6-S-succinyldihydrolipoyl-L-lysine | intracellular | 2.3.1.61 | MetaCyc_GH9O_2793_MONOMER or MetaCyc_GH9O_2794_MONOMER | -
MNXR19607_i | 2 H(+) + a [2-oxoglutarate dehydrogenase E2 protein] N6-lipoyl-L-lysine + 2-oxoglutarate <=> a [2-oxoglutarate dehydrogenase E2 protein] N6-S-succinyldihydrolipoyl-L-lysine + CO(2) | intracellular | 1.2.4.2 | MetaCyc_GH9O_2794_MONOMER | -
MNXR52040_i | 2 H(+) + formate + a menaquinone <=> H(+) + CO(2) + a menaquinol | intracellular | 1.1.5.6 | MetaCyc_GH9O_1727_MONOMER or MetaCyc_GH9O_4987_MONOMER | -
MNXR62553_i | H2O + dinitrogen oxide + a menaquinone <=> 2 nitric oxide + a menaquinol | intracellular | 1.7.5.2 | MetaCyc_GH9O_3524_MONOMER | -
MNXR52426_i | 2 H(+) + nitrite + H2O + a menaquinone <=> 2 H(+) + nitrate + a menaquinol | intracellular | 1.7.5.1 | MetaCyc_GH9O_731_MONOMER | -
MNXR63917_i | 5 H(+) + NADH(2-) + a menaquinone <=> 4 H(+) + a menaquinol + NAD(+) | intracellular | 1.6.5.- | MetaCyc_GH9O_650_MONOMER | -
MNXR52433_i | H2O + trimethylamine + a menaquinone <=> H(+) + a menaquinol + trimethylamine N-oxide | intracellular | 1.7.2.3 | MetaCyc_GH9O_4517_MONOMER | -
MNXR63898_i | 2 H(+) + H2 + a menaquinone <=> 2 H(+) + a menaquinol | intracellular | 1.12.99.6 | MetaCyc_GH9O_1430_MONOMER or MetaCyc_GH9O_1431_MONOMER or MetaCyc_GH9O_3919_MONOMER or MetaCyc_GH9O_3920_MONOMER or MetaCyc_GH9O_3921_MONOMER or MetaCyc_GH9O_3922_MONOMER | -
MNXR52112_i | succinate(2-) + a menaquinone <=> a menaquinol + fumarate(2-) | intracellular | 1.3.5.4 | MetaCyc_GH9O_5460_MONOMER or MetaCyc_GH9O_5461_MONOMER or MetaCyc_GH9O_5462_MONOMER or MetaCyc_GH9O_5463_MONOMER | -
MNXR52452_i | a menaquinol + oxaloacetate <=> a menaquinone + (S)-malate | intracellular | 1.1.5.4 | - | -
MNXR63934_i | protoporphyrinogen(2-) + 3 a menaquinone <=> 3 a menaquinol + Protoporphyrin | intracellular | 1.3.5.3 | MetaCyc_GH9O_4933_MONOMER | -
MNXR37177_i | a quinone + (S)-malate <=> a quinol + oxaloacetate | intracellular | 1.1.5.4 | MetaCyc_GH9O_1730_MONOMER or MetaCyc_GH9O_4175_MONOMER | -
MNXR64180_i | a quinone + shikimate <=> a quinol + 3-Dehydroshikimate | intracellular | 1.1.5.8 | MetaCyc_GH9O_1971_MONOMER | -
MNXR36694_i: quinate:quinone 3-oxidoreductase | a quinone + (-)-quinate <=> a quinol + (-)-3-dehydroquinate | intracellular | 1.1.5.8 | MetaCyc_GH9O_1971_MONOMER | -
MNXR1171_i: citrate oxaloacetate-lyase (forming acetate from the pro-S carboxymethyl group of citrate) | citrate <=> acetate + oxaloacetate | intracellular | 4.1.3.6 | SG0063 or SG0064 or SG0065 or SG0625 or SG0626 or SG0627 or SG3014 or SG0713 or MetaCyc_GH9O_70_MONOMER or MetaCyc_GH9O_2930_MONOMER | -
MNXR15807_i: O3-acetyl-L-serine:thiosulfate 2-amino-2-carboxyethyltransferase (reducing, L-cysteine-forming) | H(+) + thioredoxin + trioxidosulfanidosulfate(1-) + O-acetyl-L-serine zwitterion <=> thioredoxin disulfide + acetate + L-cysteine zwitterion + HSO(3)(-) | intracellular | 2.5.1.47, 2.5.1.49, 4.2.99.8 | SG0469 or SG2462 or SG2472 | -
MNXR15376_i: O3-Acetyl-L-serine acetate-lyase (adding hydrogen sulfide) | 2 H(+) + acetate + L-selenocysteine zwitterion <=> H(+) + O-acetyl-L-serine zwitterion + hydrogen selenide | intracellular | 2.5.1.47 | MetaCyc_GH9O_512_MONOMER or MetaCyc_GH9O_524_MONOMER or MetaCyc_GH9O_4565_MONOMER | -
MNXR62703_i | H(+) + NADPH + glutathioselenol(1-) <=> NADP(+) + glutathione + hydrogen selenide | intracellular | - | - | -
MNXR63158_i | glutathione + 4-hydroxynon-2-enal <=> 4-hydroxy-2-nonenal-glutathione conjugate | intracellular | 2.5.1.18 | MetaCyc_GH9O_3912_MONOMER or MetaCyc_GH9O_4566_MONOMER | -
MNXR63159_i | H2O + 4-hydroxy-2-nonenal-glutathione conjugate <=> L-glutamate + 4-hydroxy-2-nonenal-[Cys-Gly] conjugate | intracellular | 3.4.19.9 | - | -
MNXR63160_i | H2O + 4-hydroxy-2-nonenal-[Cys-Gly] conjugate <=> glycine + 4-hydroxy-2-nonenal-[L-Cys] conjugate | intracellular | 3.4.11.2 | - | -
MNXR20389_i | glycine + a [glycine-cleavage complex H protein] N6-lipoyl-L-lysine <=> a [glycine-cleavage complex H protein] N6-aminomethyldihydrolipoyl-L-lysine + CO(2) | intracellular | 1.4.4.2 | MetaCyc_GH9O_3794_MONOMER | -
MNXR20390_i | a [glycine-cleavage complex H protein] N6-aminomethyldihydrolipoyl-L-lysine + (6S)-5,6,7,8-tetrahydrofolate <=> a [glycine-cleavage complex H protein] N6-dihydrolipoyl-L-lysine + NH4(+) + (6R)-5,10-methylenetetrahydrofolate | intracellular | 2.1.2.10 | MetaCyc_GH9O_3794_MONOMER | -
MNXR23378_i | H(+) + NADH(2-) + a [glycine-cleavage complex H protein] N6-lipoyl-L-lysine <=> a [glycine-cleavage complex H protein] N6-dihydrolipoyl-L-lysine + NAD(+) | intracellular | 1.8.1.4 | MetaCyc_GH9O_191_MONOMER or MetaCyc_GH9O_3794_MONOMER | -
MNXR61625_i | CoA + 2-oxoglutarate + NAD(+) <=> NADH(2-) + CO(2) + succinyl-CoA | intracellular | - | MetaCyc_GH9O_2794_MONOMER | -
MNXR64187_i | ADP + phosphate + succinyl-CoA <=> CoA + succinate(2-) + ATP | intracellular | 6.2.1.5 | MetaCyc_GH9O_2790_MONOMER or MetaCyc_GH9O_2791_MONOMER | -
MNXR15065_i: R02508 | H(+) + succinate(2-) + cystathionine <=> L-cysteine zwitterion + O-succinyl-L-homoserinate(1-) | intracellular | 2.5.1.48 | SG3320 | -
MNXR21031_i | (5-hydroxyindol-3-yl)acetaldehyde + L-cysteine zwitterion <=> 5-hydroxyindole thiazolidine carboxylate + H2O | intracellular | - | - | -
MNXR49832_i | L-cysteine zwitterion + a [ThiI sulfur-carrier protein]-L-cysteine <=> a [ThiI sulfur-carrier protein]-S-sulfanylcysteine + L-alanine zwitterion | intracellular | 2.8.1.7 | MetaCyc_GH9O_388_MONOMER or MetaCyc_GH9O_1953_MONOMER or MetaCyc_GH9O_1955_MONOMER | -
MNXR24016_i | a ThiI sulfur-carrier protein + AMP + a thiocarboxy-adenylated-[ThiS-Protein] <=> a [ThiI sulfur-carrier protein]-S-sulfanylcysteine + a carboxy-adenylated-[ThiS sulfur-carrier protein] | intracellular | - | - | -
MNXR22265_i | AMP + an L-cysteine desulfurase + a thiocarboxy-adenylated-[ThiS-Protein] <=> an [L-cysteine desulfurase]-S-sulfanyl-L-cysteine + a carboxy-adenylated-[ThiS sulfur-carrier protein] | intracellular | - | - | -
MNXR22178_i | a carboxy-adenylated small subunit of molybdopterin synthase + an [L-cysteine desulfurase]-S-sulfanyl-L-cysteine <=> a thiocarboxylated small subunit of molybdopterin synthase + AMP + an L-cysteine desulfurase | intracellular | 2.8.1.11 | - | -
MNXR63500_i | 2 a small subunit of molybdopterin synthase + molybdopterin(3-) <=> 2 a thiocarboxylated small subunit of molybdopterin synthase + precursor Z + H2O | intracellular | 2.8.1.12 | MetaCyc_GH9O_2708_MONOMER | -
MNXR9544_i | diphosphate(3-) + precursor Z <=> GTP | intracellular | 4.1.99.18 | MetaCyc_GH9O_2711_MONOMER | -
MNXR49618_i | an L-cysteine desulfurase + S-sulfanyl-[acceptor] <=> an [L-cysteine desulfurase]-S-sulfanyl-L-cysteine + a sulfur acceptor | intracellular | - | MetaCyc_GH9O_388_MONOMER or MetaCyc_GH9O_1953_MONOMER or MetaCyc_GH9O_1955_MONOMER | -
MNXR24160_i | L-cysteine zwitterion + an L-cysteine desulfurase <=> L-alanine zwitterion + an [L-cysteine desulfurase]-S-sulfanyl-L-cysteine | intracellular | 2.8.1.7 | MetaCyc_GH9O_388_MONOMER or MetaCyc_GH9O_1953_MONOMER or MetaCyc_GH9O_1955_MONOMER | -
MNXR37414_i | H(+) + a pimelyl-[acp] + L-alanine zwitterion <=> 8-amino-7-oxononanoic acid zwitterion + CO(2) + holo-[acyl-carrier protein] | intracellular | 2.3.1.47 | MetaCyc_GH9O_2721_MONOMER | -
MNXR36937_i | a ubiquitin C-terminal thioester + H2O <=> a ubiquitin + holo-[acyl-carrier protein] | intracellular | 3.1.2.15, 3.4.19.12 | MetaCyc_GH9O_694_MONOMER | -
MNXR36837_i | CO(2) + a 3-oxoacyl-[acp] + holo-[acyl-carrier protein] <=> a 2,3,4-saturated fatty acyl-[acp] + a malonyl-[acp] | intracellular | 2.3.1.41 | MetaCyc_GH9O_590_MONOMER or MetaCyc_GH9O_2323_MONOMER or MetaCyc_GH9O_2327_MONOMER | -
MNXR20330_i | H(+) + NADH(2-) + a trans-2-enoyl-[acyl-carrier protein] <=> a 2,3,4-saturated fatty acyl-[acp] + NAD(+) | intracellular | 1.3.1.9 | - | -
MNXR20331_i | H(+) + a trans-2-enoyl-[acyl-carrier protein] + NADPH <=> NADP(+) + a 2,3,4-saturated fatty acyl-[acp] | intracellular | 1.3.1.10 | - | -
MNXR63930_i | ATP + fatty acid anion + holo-[acyl-carrier protein] <=> diphosphate(3-) + AMP + a 2,3,4-saturated fatty acyl-[acp] | intracellular | 6.2.1.20 | MetaCyc_GH9O_3736_MONOMER | -
MNXR63860_i | H(+) + MoO2-molybdopterin cofactor + GTP <=> diphosphate(3-) + Mo(VI)-molybdopterin guanine dinucleotide | intracellular | 2.7.7.77 | MetaCyc_GH9O_4942_MONOMER | -
MNXR24114_i | H(+) + an apo glycine-cleavage complex H protein + lipoate + ATP <=> diphosphate(3-) + AMP + a [glycine-cleavage complex H protein] N6-lipoyl-L-lysine | intracellular | 2.7.7.63 | MetaCyc_GH9O_5743_MONOMER | -
MNXR62758_i | AMP + a [glycine-cleavage complex H protein] N6-lipoyl-L-lysine <=> an apo glycine-cleavage complex H protein + lipoyl-AMP(1-) | intracellular | 2.7.7.63 | MetaCyc_GH9O_5743_MONOMER | -
MNXR63595_i | AMP + a [lipoyl-carrier protein] N6-lipoyl-L-lysine <=> lipoyl-AMP(1-) + lipoylprotein | intracellular | 2.7.7.63 | MetaCyc_GH9O_5743_MONOMER | -
MNXR62751_i | H2O + a [lipoyl-carrier protein] N6-lipoyl-L-lysine <=> lipoate + lipoylprotein | intracellular | 3.5.1.- | - | -
MNXR22786_i | H(+) + ribose-1-arsenate + dihydrolipoate <=> lipoate + aldehydo-D-ribose + arsenite(1-) | intracellular | - | MetaCyc_GH9O_5408_MONOMER | -
MNXR5507_i | H2O + cytidine <=> aldehydo-D-ribose + cytosine | intracellular | 3.2.2.- | - | -
MNXR6175_i | H2O + uridine <=> uracil + aldehydo-D-ribose | intracellular | 3.2.2.3 | MetaCyc_GH9O_2882_MONOMER | -
MNXR62118_i | H(+) + ADP + D-ribose 5-phosphate <=> aldehydo-D-ribose + ATP | intracellular | 2.7.1.15 | MetaCyc_GH9O_4819_MONOMER | -
MNXR24172_i | H2O + guanosine <=> aldehydo-D-ribose + guanine | intracellular | 3.2.2.1 | - | -
MNXR20082_i | H2O + adenosine <=> adenine + aldehydo-D-ribose | intracellular | 3.2.2.7 | MetaCyc_GH9O_61_MONOMER | -
MNXR24255_i | beta-D-ribose <=> aldehydo-D-ribose | intracellular | - | - | -
MNXR21687_i | 5'-deoxy-5'-fluoroadenosine + phosphate <=> 5-fluoro-5-deoxy-D-ribose-1-phosphate + adenine | intracellular | 2.4.2.1 | MetaCyc_GH9O_532_MONOMER or MetaCyc_GH9O_5740_MONOMER | -
MNXR21688_i | 5-fluoro-5-deoxy-D-ribose-1-phosphate <=> 5-fluoro-5-deoxy-d-ribulose-1-phosphate | intracellular | 5.3.1.- | - | -
MNXR21689_i | fluoroacetaldehyde + glycerone phosphate <=> 5-fluoro-5-deoxy-d-ribulose-1-phosphate | intracellular | - | - | -
MNXR21667_i | 5'-chloro-5'-deoxyadenosine + phosphate <=> 5-chloro-5-deoxyribose 1-phosphate + adenine | intracellular | 2.4.2.1 | MetaCyc_GH9O_532_MONOMER or MetaCyc_GH9O_5740_MONOMER | -
MNXR24120_i | 2 H(+) + an epoxyqueuosine34 in tRNA + adenine + L-methionine zwitterion <=> a 7-aminomethyl-7-deazaguanosine34 in tRNA + S-adenosyl-L-methionine | intracellular | 2.4.99.17 | MetaCyc_GH9O_3176_MONOMER | -
MNXR63854_i | 7-ammoniomethyl-7-deazaguanine + a guanine34 in tRNA <=> a 7-aminomethyl-7-deazaguanosine34 in tRNA + guanine | intracellular | 2.4.2.29 | MetaCyc_GH9O_3174_MONOMER | -
MNXR49860_i | H(+) + S-adenosyl-L-homocysteine + 5'-deoxyadenosine + L-methionine zwitterion + an unsulfurated sulfur acceptor + 2-methylthio-N-6-isopentyl adenosine-37 tRNA <=> 2 S-adenosyl-L-methionine + N-6-isopentyl adenosine-37 tRNA + S-sulfanyl-[acceptor] | intracellular | 2.8.1.- | MetaCyc_GH9O_2869_MONOMER | -
MNXR49040_i | H(+) + biotin + 2 5'-deoxyadenosine + 2 L-methionine zwitterion + an unsulfurated sulfur acceptor <=> dethiobiotin(1-) + 2 S-adenosyl-L-methionine + S-sulfanyl-[acceptor] | intracellular | 2.8.1.6 | MetaCyc_GH9O_2722_MONOMER | -
MNXR62633_i | H(+) + L-cysteine zwitterion + a sulfur acceptor <=> L-alanine zwitterion + S-sulfanyl-[acceptor] | intracellular | 2.8.1.7 | MetaCyc_GH9O_388_MONOMER or MetaCyc_GH9O_1953_MONOMER or MetaCyc_GH9O_1955_MONOMER | -
MNXR24150_i | H2O + 3-sulfino-L-alanine <=> L-alanine zwitterion + HSO(3)(-) | intracellular | 4.4.1.- | MetaCyc_GH9O_3705_MONOMER | -
MNXR63944_i | H(+) + thioredoxin disulfide + HSO(3)(-) + hydrogen sulfide <=> thioredoxin + trioxidosulfanidosulfate(1-) | intracellular | 2.8.1.- | MetaCyc_GH9O_4369_MONOMER | -
MNXR7457_i: 2'-Deoxyribonucleoside diphosphate:oxidized-thioredoxin 2'-oxidoreductase | thioredoxin + ribonucleoside diphosphate <=> thioredoxin disulfide + H2O + 2'-deoxyribonucleoside diphosphate | intracellular | 1.17.4.1 | MetaCyc_GH9O_705_MONOMER or MetaCyc_GH9O_706_MONOMER or MetaCyc_GH9O_3479_MONOMER or MetaCyc_GH9O_3480_MONOMER | -
MNXR63926_i | thioredoxin + alkyl hydroperoxide <=> thioredoxin disulfide + H2O + a primary alcohol | intracellular | 1.11.1.15 | MetaCyc_GH9O_456_MONOMER or MetaCyc_GH9O_1574_MONOMER | -
MNXR59196_i: Glycerophosphodiester glycerophosphohydrolase | H2O + glycerol 1-phosphodiester <=> H(+) + sn-glycerol 3-phosphate(2-) + a primary alcohol | intracellular | 3.1.4.46 | MetaCyc_GH9O_701_MONOMER or MetaCyc_GH9O_4404_MONOMER | -
MNXR37389_i: alcohol:azurin oxidoreductase | a primary alcohol + an oxidized azurin <=> aldehyde + a reduced azurin | intracellular | 1.1.9.1 | MetaCyc_GH9O_1491_MONOMER or MetaCyc_GH9O_1728_MONOMER or MetaCyc_GH9O_2684_MONOMER | -
MNXR37386_i | 2 an oxidized cytochrome cL + a primary alcohol <=> 2 a reduced cytochrome cL + aldehyde | intracellular | 1.1.2.7 | MetaCyc_GH9O_1491_MONOMER or MetaCyc_GH9O_1728_MONOMER or MetaCyc_GH9O_2684_MONOMER | -
MNXR37387_i | a primary alcohol + 2 an oxidized cytochrome c550 <=> aldehyde + 2 a reduced cytochrome c550 | intracellular | 1.1.2.8 | MetaCyc_GH9O_1491_MONOMER or MetaCyc_GH9O_1728_MONOMER or MetaCyc_GH9O_2684_MONOMER | -
MNXR14636_i: primary_alcohol:NADP+ oxidoreductase | H(+) + aldehyde + NADPH <=> NADP(+) + a primary alcohol | intracellular | 1.1.1.2, 1.1.1.71 | MetaCyc_GH9O_1491_MONOMER or MetaCyc_GH9O_1728_MONOMER or MetaCyc_GH9O_2684_MONOMER | -
MNXR56440_i: phosphate-monoester phosphohydrolase | a primary alcohol + phosphate <=> phosphate monoester (0) + H2O | intracellular | 3.1.3.1, 3.1.3.2 | MetaCyc_GH9O_5223_MONOMER | -
MNXR61891_i | acceptor beta-D-glucuronoside + H2O <=> a primary alcohol + D-glucuronate | intracellular | 3.2.1.31 | - | -
MNXR59172_i: Acetic-ester acetylhydrolase | H2O + acetyl ester <=> H(+) + acetate + a primary alcohol | intracellular | 3.1.1.6 | MetaCyc_GH9O_3071_MONOMER | -
MNXR62107_i | H2O + NAD(+) + a primary alcohol <=> H(+) + NADH(2-) + alkyl hydroperoxide | intracellular | 1.8.1.- | MetaCyc_GH9O_2947_MONOMER | -
MNXR62092_i | H(+) + NADH(2-) + 3-oxo-3-phenylpropionyl-CoA <=> 3-hydroxy-3-phenylpropionyl-CoA + NAD(+) | intracellular | - | - | -
MNXR22491_i | H2O + (E)-cinnamoyl-CoA(4-) <=> 3-hydroxy-3-phenylpropionyl-CoA | intracellular | - | - | -
MNXR63197_i | H(+) + 3-oxo-3-phenylpropionyl-CoA + NADPH <=> 3-hydroxy-3-phenylpropionyl-CoA + NADP(+) | intracellular | - | - | -